modelKMX_Glucoseoxidase (edkerk/pcSecYeastSpecies): Reactions with no subsystem (part 74 of 106)
Organism: an organism or community that the file does not name
17130 reactions and 738 genes.

15100. r_KLMA_30199_peptide_translation
   813 ATP + 1626 H2O + 813 GTP + 21 Val-tRNA(Val) + 25 Ile-tRNA(Ile) + 35 Leu-tRNA(Leu) + 6 Trp-tRNA(Trp) + 13 Met-tRNA(Met) + 3 Cys-tRNA(Cys) + 11 His-tRNA(His) + 11 Tyr-tRNA(Tyr) + 40 Ala-tRNA(Ala) + 21 Asn-tRNA(Asn) + 8 Gln-tRNA(Gln) + 15 Gly-tRNA(Gly) + 36 Lys-tRNA(Lys) + 29 Phe-tRNA(Phe) + 12 Pro-tRNA(Pro) + 21 Ser-tRNA(Ser) + 16 Thr-tRNA(Thr) + 22 Asp-tRNA(Asp) + 16 s_0428 + 45 s_0748 -> 1626 H+ + 813 ADP + 1626 phosphate + 813 GDP + 21 tRNA(Val), cytoplasmic + 25 tRNA(Ile), cytoplasmic + 35 tRNA(Leu), cytoplasmic + 6 tRNA(Trp), cytoplasmic + 13 tRNA(Met), cytoplasmic + 3 tRNA(Cys), cytoplasmic + 11 tRNA(His), cytoplasmic + 11 tRNA(Tyr), cytoplasmic + 40 tRNA(Ala), cytoplasmic + 21 tRNA(Asn), cytoplasmic + 8 tRNA(Gln), cytoplasmic + 15 tRNA(Gly), cytoplasmic + 36 tRNA(Lys), cytoplasmic + 29 tRNA(Phe), cytoplasmic + 12 tRNA(Pro), cytoplasmic + 21 tRNA(Ser), cytoplasmic + 16 tRNA(Thr), cytoplasmic + 22 tRNA(Asp), cytoplasmic + KLMA 30199 peptide + 16 s_1583 + 45 s_1591  (cytoplasm)

15101. r_KLMA_30203_peptide_translation
   1033 ATP + 2066 H2O + 1033 GTP + 30 Val-tRNA(Val) + 25 Ile-tRNA(Ile) + 55 Leu-tRNA(Leu) + 7 Trp-tRNA(Trp) + 14 Met-tRNA(Met) + 8 Cys-tRNA(Cys) + 11 His-tRNA(His) + 29 Tyr-tRNA(Tyr) + 24 Ala-tRNA(Ala) + 24 Asn-tRNA(Asn) + 27 Gln-tRNA(Gln) + 23 Gly-tRNA(Gly) + 39 Lys-tRNA(Lys) + 28 Phe-tRNA(Phe) + 25 Pro-tRNA(Pro) + 31 Ser-tRNA(Ser) + 33 Thr-tRNA(Thr) + 31 Asp-tRNA(Asp) + 22 s_0428 + 30 s_0748 -> 2066 H+ + 1033 ADP + 2066 phosphate + 1033 GDP + 30 tRNA(Val), cytoplasmic + 25 tRNA(Ile), cytoplasmic + 55 tRNA(Leu), cytoplasmic + 7 tRNA(Trp), cytoplasmic + 14 tRNA(Met), cytoplasmic + 8 tRNA(Cys), cytoplasmic + 11 tRNA(His), cytoplasmic + 29 tRNA(Tyr), cytoplasmic + 24 tRNA(Ala), cytoplasmic + 24 tRNA(Asn), cytoplasmic + 27 tRNA(Gln), cytoplasmic + 23 tRNA(Gly), cytoplasmic + 39 tRNA(Lys), cytoplasmic + 28 tRNA(Phe), cytoplasmic + 25 tRNA(Pro), cytoplasmic + 31 tRNA(Ser), cytoplasmic + 33 tRNA(Thr), cytoplasmic + 31 tRNA(Asp), cytoplasmic + KLMA 30203 peptide + 22 s_1583 + 30 s_1591  (cytoplasm)

15102. r_KLMA_30204_peptide_translation
   1003 ATP + 2006 H2O + 1003 GTP + 49 Val-tRNA(Val) + 35 Ile-tRNA(Ile) + 49 Leu-tRNA(Leu) + 2 Trp-tRNA(Trp) + 12 Met-tRNA(Met) + 7 Cys-tRNA(Cys) + 9 His-tRNA(His) + 16 Tyr-tRNA(Tyr) + 34 Ala-tRNA(Ala) + 26 Asn-tRNA(Asn) + 10 Gln-tRNA(Gln) + 39 Gly-tRNA(Gly) + 33 Lys-tRNA(Lys) + 26 Phe-tRNA(Phe) + 28 Pro-tRNA(Pro) + 26 Ser-tRNA(Ser) + 20 Thr-tRNA(Thr) + 29 Asp-tRNA(Asp) + 23 s_0428 + 28 s_0748 -> 2006 H+ + 1003 ADP + 2006 phosphate + 1003 GDP + 49 tRNA(Val), cytoplasmic + 35 tRNA(Ile), cytoplasmic + 49 tRNA(Leu), cytoplasmic + 2 tRNA(Trp), cytoplasmic + 12 tRNA(Met), cytoplasmic + 7 tRNA(Cys), cytoplasmic + 9 tRNA(His), cytoplasmic + 16 tRNA(Tyr), cytoplasmic + 34 tRNA(Ala), cytoplasmic + 26 tRNA(Asn), cytoplasmic + 10 tRNA(Gln), cytoplasmic + 39 tRNA(Gly), cytoplasmic + 33 tRNA(Lys), cytoplasmic + 26 tRNA(Phe), cytoplasmic + 28 tRNA(Pro), cytoplasmic + 26 tRNA(Ser), cytoplasmic + 20 tRNA(Thr), cytoplasmic + 29 tRNA(Asp), cytoplasmic + KLMA 30204 peptide + 23 s_1583 + 28 s_1591  (cytoplasm)

15103. r_KLMA_30208_peptide_translation
   221 ATP + 442 H2O + 221 GTP + 5 Val-tRNA(Val) + 6 Ile-tRNA(Ile) + 10 Leu-tRNA(Leu) + 2 Trp-tRNA(Trp) + 4 Met-tRNA(Met) + Cys-tRNA(Cys) + 2 His-tRNA(His) + 2 Tyr-tRNA(Tyr) + 4 Ala-tRNA(Ala) + 8 Asn-tRNA(Asn) + 3 Gln-tRNA(Gln) + 7 Gly-tRNA(Gly) + 9 Lys-tRNA(Lys) + 10 Phe-tRNA(Phe) + Pro-tRNA(Pro) + 11 Ser-tRNA(Ser) + 8 Thr-tRNA(Thr) + 8 Asp-tRNA(Asp) + 4 s_0428 + 5 s_0748 -> 442 H+ + 221 ADP + 442 phosphate + 221 GDP + 5 tRNA(Val), cytoplasmic + 6 tRNA(Ile), cytoplasmic + 10 tRNA(Leu), cytoplasmic + 2 tRNA(Trp), cytoplasmic + 4 tRNA(Met), cytoplasmic + tRNA(Cys), cytoplasmic + 2 tRNA(His), cytoplasmic + 2 tRNA(Tyr), cytoplasmic + 4 tRNA(Ala), cytoplasmic + 8 tRNA(Asn), cytoplasmic + 3 tRNA(Gln), cytoplasmic + 7 tRNA(Gly), cytoplasmic + 9 tRNA(Lys), cytoplasmic + 10 tRNA(Phe), cytoplasmic + tRNA(Pro), cytoplasmic + 11 tRNA(Ser), cytoplasmic + 8 tRNA(Thr), cytoplasmic + 8 tRNA(Asp), cytoplasmic + KLMA 30208 peptide + 4 s_1583 + 5 s_1591  (cytoplasm)

15104. r_KLMA_30211_peptide_translation
   797 ATP + 1594 H2O + 797 GTP + 31 Val-tRNA(Val) + 21 Ile-tRNA(Ile) + 38 Leu-tRNA(Leu) + Trp-tRNA(Trp) + 9 Met-tRNA(Met) + 3 Cys-tRNA(Cys) + 6 His-tRNA(His) + 14 Tyr-tRNA(Tyr) + 31 Ala-tRNA(Ala) + 18 Asn-tRNA(Asn) + 18 Gln-tRNA(Gln) + 27 Gly-tRNA(Gly) + 43 Lys-tRNA(Lys) + 16 Phe-tRNA(Phe) + 26 Pro-tRNA(Pro) + 20 Ser-tRNA(Ser) + 14 Thr-tRNA(Thr) + 22 Asp-tRNA(Asp) + 9 s_0428 + 31 s_0748 -> 1594 H+ + 797 ADP + 1594 phosphate + 797 GDP + 31 tRNA(Val), cytoplasmic + 21 tRNA(Ile), cytoplasmic + 38 tRNA(Leu), cytoplasmic + tRNA(Trp), cytoplasmic + 9 tRNA(Met), cytoplasmic + 3 tRNA(Cys), cytoplasmic + 6 tRNA(His), cytoplasmic + 14 tRNA(Tyr), cytoplasmic + 31 tRNA(Ala), cytoplasmic + 18 tRNA(Asn), cytoplasmic + 18 tRNA(Gln), cytoplasmic + 27 tRNA(Gly), cytoplasmic + 43 tRNA(Lys), cytoplasmic + 16 tRNA(Phe), cytoplasmic + 26 tRNA(Pro), cytoplasmic + 20 tRNA(Ser), cytoplasmic + 14 tRNA(Thr), cytoplasmic + 22 tRNA(Asp), cytoplasmic + KLMA 30211 peptide + 9 s_1583 + 31 s_1591  (cytoplasm)

15105. r_KLMA_30221_peptide_translation
   1081 ATP + 2162 H2O + 1081 GTP + 36 Val-tRNA(Val) + 29 Ile-tRNA(Ile) + 51 Leu-tRNA(Leu) + 16 Trp-tRNA(Trp) + 21 Met-tRNA(Met) + 2 Cys-tRNA(Cys) + 25 His-tRNA(His) + 19 Tyr-tRNA(Tyr) + 20 Ala-tRNA(Ala) + 23 Asn-tRNA(Asn) + 15 Gln-tRNA(Gln) + 18 Gly-tRNA(Gly) + 33 Lys-tRNA(Lys) + 36 Phe-tRNA(Phe) + 25 Pro-tRNA(Pro) + 41 Ser-tRNA(Ser) + 28 Thr-tRNA(Thr) + 43 Asp-tRNA(Asp) + 30 s_0428 + 29 s_0748 -> 2162 H+ + 1081 ADP + 2162 phosphate + 1081 GDP + 36 tRNA(Val), cytoplasmic + 29 tRNA(Ile), cytoplasmic + 51 tRNA(Leu), cytoplasmic + 16 tRNA(Trp), cytoplasmic + 21 tRNA(Met), cytoplasmic + 2 tRNA(Cys), cytoplasmic + 25 tRNA(His), cytoplasmic + 19 tRNA(Tyr), cytoplasmic + 20 tRNA(Ala), cytoplasmic + 23 tRNA(Asn), cytoplasmic + 15 tRNA(Gln), cytoplasmic + 18 tRNA(Gly), cytoplasmic + 33 tRNA(Lys), cytoplasmic + 36 tRNA(Phe), cytoplasmic + 25 tRNA(Pro), cytoplasmic + 41 tRNA(Ser), cytoplasmic + 28 tRNA(Thr), cytoplasmic + 43 tRNA(Asp), cytoplasmic + KLMA 30221 peptide + 30 s_1583 + 29 s_1591  (cytoplasm)

15106. r_KLMA_30224_peptide_translation
   877 ATP + 1754 H2O + 877 GTP + 25 Val-tRNA(Val) + 21 Ile-tRNA(Ile) + 43 Leu-tRNA(Leu) + 5 Trp-tRNA(Trp) + 11 Met-tRNA(Met) + 2 Cys-tRNA(Cys) + 11 His-tRNA(His) + 10 Tyr-tRNA(Tyr) + 22 Ala-tRNA(Ala) + 23 Asn-tRNA(Asn) + 26 Gln-tRNA(Gln) + 21 Gly-tRNA(Gly) + 35 Lys-tRNA(Lys) + 17 Phe-tRNA(Phe) + 25 Pro-tRNA(Pro) + 53 Ser-tRNA(Ser) + 26 Thr-tRNA(Thr) + 18 Asp-tRNA(Asp) + 23 s_0428 + 21 s_0748 -> 1754 H+ + 877 ADP + 1754 phosphate + 877 GDP + 25 tRNA(Val), cytoplasmic + 21 tRNA(Ile), cytoplasmic + 43 tRNA(Leu), cytoplasmic + 5 tRNA(Trp), cytoplasmic + 11 tRNA(Met), cytoplasmic + 2 tRNA(Cys), cytoplasmic + 11 tRNA(His), cytoplasmic + 10 tRNA(Tyr), cytoplasmic + 22 tRNA(Ala), cytoplasmic + 23 tRNA(Asn), cytoplasmic + 26 tRNA(Gln), cytoplasmic + 21 tRNA(Gly), cytoplasmic + 35 tRNA(Lys), cytoplasmic + 17 tRNA(Phe), cytoplasmic + 25 tRNA(Pro), cytoplasmic + 53 tRNA(Ser), cytoplasmic + 26 tRNA(Thr), cytoplasmic + 18 tRNA(Asp), cytoplasmic + KLMA 30224 peptide + 23 s_1583 + 21 s_1591  (cytoplasm)

15107. r_KLMA_30225_peptide_translation
   683 ATP + 1366 H2O + 683 GTP + 21 Val-tRNA(Val) + 23 Ile-tRNA(Ile) + 26 Leu-tRNA(Leu) + 3 Trp-tRNA(Trp) + 15 Met-tRNA(Met) + 5 Cys-tRNA(Cys) + 9 His-tRNA(His) + 9 Tyr-tRNA(Tyr) + 22 Ala-tRNA(Ala) + 14 Asn-tRNA(Asn) + 13 Gln-tRNA(Gln) + 20 Gly-tRNA(Gly) + 23 Lys-tRNA(Lys) + 21 Phe-tRNA(Phe) + 20 Pro-tRNA(Pro) + 22 Ser-tRNA(Ser) + 19 Thr-tRNA(Thr) + 15 Asp-tRNA(Asp) + 15 s_0428 + 26 s_0748 -> 1366 H+ + 683 ADP + 1366 phosphate + 683 GDP + 21 tRNA(Val), cytoplasmic + 23 tRNA(Ile), cytoplasmic + 26 tRNA(Leu), cytoplasmic + 3 tRNA(Trp), cytoplasmic + 15 tRNA(Met), cytoplasmic + 5 tRNA(Cys), cytoplasmic + 9 tRNA(His), cytoplasmic + 9 tRNA(Tyr), cytoplasmic + 22 tRNA(Ala), cytoplasmic + 14 tRNA(Asn), cytoplasmic + 13 tRNA(Gln), cytoplasmic + 20 tRNA(Gly), cytoplasmic + 23 tRNA(Lys), cytoplasmic + 21 tRNA(Phe), cytoplasmic + 20 tRNA(Pro), cytoplasmic + 22 tRNA(Ser), cytoplasmic + 19 tRNA(Thr), cytoplasmic + 15 tRNA(Asp), cytoplasmic + KLMA 30225 peptide + 15 s_1583 + 26 s_1591  (cytoplasm)

15108. r_KLMA_30227_peptide_translation
   3853 ATP + 7706 H2O + 3853 GTP + 104 Val-tRNA(Val) + 119 Ile-tRNA(Ile) + 207 Leu-tRNA(Leu) + 12 Trp-tRNA(Trp) + 41 Met-tRNA(Met) + 16 Cys-tRNA(Cys) + 53 His-tRNA(His) + 43 Tyr-tRNA(Tyr) + 93 Ala-tRNA(Ala) + 151 Asn-tRNA(Asn) + 73 Gln-tRNA(Gln) + 92 Gly-tRNA(Gly) + 129 Lys-tRNA(Lys) + 66 Phe-tRNA(Phe) + 80 Pro-tRNA(Pro) + 218 Ser-tRNA(Ser) + 132 Thr-tRNA(Thr) + 127 Asp-tRNA(Asp) + 78 s_0428 + 92 s_0748 -> 7706 H+ + 3853 ADP + 7706 phosphate + 3853 GDP + 104 tRNA(Val), cytoplasmic + 119 tRNA(Ile), cytoplasmic + 207 tRNA(Leu), cytoplasmic + 12 tRNA(Trp), cytoplasmic + 41 tRNA(Met), cytoplasmic + 16 tRNA(Cys), cytoplasmic + 53 tRNA(His), cytoplasmic + 43 tRNA(Tyr), cytoplasmic + 93 tRNA(Ala), cytoplasmic + 151 tRNA(Asn), cytoplasmic + 73 tRNA(Gln), cytoplasmic + 92 tRNA(Gly), cytoplasmic + 129 tRNA(Lys), cytoplasmic + 66 tRNA(Phe), cytoplasmic + 80 tRNA(Pro), cytoplasmic + 218 tRNA(Ser), cytoplasmic + 132 tRNA(Thr), cytoplasmic + 127 tRNA(Asp), cytoplasmic + KLMA 30227 peptide + 78 s_1583 + 92 s_1591  (cytoplasm)

15109. r_KLMA_30233_peptide_translation
   1493 ATP + 2986 H2O + 1493 GTP + 53 Val-tRNA(Val) + 40 Ile-tRNA(Ile) + 77 Leu-tRNA(Leu) + 24 Trp-tRNA(Trp) + 25 Met-tRNA(Met) + 11 Cys-tRNA(Cys) + 20 His-tRNA(His) + 36 Tyr-tRNA(Tyr) + 37 Ala-tRNA(Ala) + 37 Asn-tRNA(Asn) + 18 Gln-tRNA(Gln) + 51 Gly-tRNA(Gly) + 38 Lys-tRNA(Lys) + 49 Phe-tRNA(Phe) + 35 Pro-tRNA(Pro) + 55 Ser-tRNA(Ser) + 40 Thr-tRNA(Thr) + 39 Asp-tRNA(Asp) + 31 s_0428 + 30 s_0748 -> 2986 H+ + 1493 ADP + 2986 phosphate + 1493 GDP + 53 tRNA(Val), cytoplasmic + 40 tRNA(Ile), cytoplasmic + 77 tRNA(Leu), cytoplasmic + 24 tRNA(Trp), cytoplasmic + 25 tRNA(Met), cytoplasmic + 11 tRNA(Cys), cytoplasmic + 20 tRNA(His), cytoplasmic + 36 tRNA(Tyr), cytoplasmic + 37 tRNA(Ala), cytoplasmic + 37 tRNA(Asn), cytoplasmic + 18 tRNA(Gln), cytoplasmic + 51 tRNA(Gly), cytoplasmic + 38 tRNA(Lys), cytoplasmic + 49 tRNA(Phe), cytoplasmic + 35 tRNA(Pro), cytoplasmic + 55 tRNA(Ser), cytoplasmic + 40 tRNA(Thr), cytoplasmic + 39 tRNA(Asp), cytoplasmic + KLMA 30233 peptide + 31 s_1583 + 30 s_1591  (cytoplasm)

15110. r_KLMA_30234_peptide_translation
   861 ATP + 1722 H2O + 861 GTP + 38 Val-tRNA(Val) + 41 Ile-tRNA(Ile) + 54 Leu-tRNA(Leu) + 7 Trp-tRNA(Trp) + 12 Met-tRNA(Met) + 4 Cys-tRNA(Cys) + 10 His-tRNA(His) + 14 Tyr-tRNA(Tyr) + 27 Ala-tRNA(Ala) + 19 Asn-tRNA(Asn) + 12 Gln-tRNA(Gln) + 22 Gly-tRNA(Gly) + 11 Lys-tRNA(Lys) + 36 Phe-tRNA(Phe) + 10 Pro-tRNA(Pro) + 43 Ser-tRNA(Ser) + 27 Thr-tRNA(Thr) + 17 Asp-tRNA(Asp) + 12 s_0428 + 14 s_0748 -> 1722 H+ + 861 ADP + 1722 phosphate + 861 GDP + 38 tRNA(Val), cytoplasmic + 41 tRNA(Ile), cytoplasmic + 54 tRNA(Leu), cytoplasmic + 7 tRNA(Trp), cytoplasmic + 12 tRNA(Met), cytoplasmic + 4 tRNA(Cys), cytoplasmic + 10 tRNA(His), cytoplasmic + 14 tRNA(Tyr), cytoplasmic + 27 tRNA(Ala), cytoplasmic + 19 tRNA(Asn), cytoplasmic + 12 tRNA(Gln), cytoplasmic + 22 tRNA(Gly), cytoplasmic + 11 tRNA(Lys), cytoplasmic + 36 tRNA(Phe), cytoplasmic + 10 tRNA(Pro), cytoplasmic + 43 tRNA(Ser), cytoplasmic + 27 tRNA(Thr), cytoplasmic + 17 tRNA(Asp), cytoplasmic + KLMA 30234 peptide + 12 s_1583 + 14 s_1591  (cytoplasm)

15111. r_KLMA_30243_peptide_translation
   581 ATP + 1162 H2O + 581 GTP + 17 Val-tRNA(Val) + 16 Ile-tRNA(Ile) + 26 Leu-tRNA(Leu) + 4 Trp-tRNA(Trp) + 8 Met-tRNA(Met) + 5 Cys-tRNA(Cys) + 11 His-tRNA(His) + 10 Tyr-tRNA(Tyr) + 18 Ala-tRNA(Ala) + 20 Asn-tRNA(Asn) + 6 Gln-tRNA(Gln) + 20 Gly-tRNA(Gly) + 19 Lys-tRNA(Lys) + 9 Phe-tRNA(Phe) + 6 Pro-tRNA(Pro) + 15 Ser-tRNA(Ser) + 27 Thr-tRNA(Thr) + 17 Asp-tRNA(Asp) + 16 s_0428 + 20 s_0748 -> 1162 H+ + 581 ADP + 1162 phosphate + 581 GDP + 17 tRNA(Val), cytoplasmic + 16 tRNA(Ile), cytoplasmic + 26 tRNA(Leu), cytoplasmic + 4 tRNA(Trp), cytoplasmic + 8 tRNA(Met), cytoplasmic + 5 tRNA(Cys), cytoplasmic + 11 tRNA(His), cytoplasmic + 10 tRNA(Tyr), cytoplasmic + 18 tRNA(Ala), cytoplasmic + 20 tRNA(Asn), cytoplasmic + 6 tRNA(Gln), cytoplasmic + 20 tRNA(Gly), cytoplasmic + 19 tRNA(Lys), cytoplasmic + 9 tRNA(Phe), cytoplasmic + 6 tRNA(Pro), cytoplasmic + 15 tRNA(Ser), cytoplasmic + 27 tRNA(Thr), cytoplasmic + 17 tRNA(Asp), cytoplasmic + KLMA 30243 peptide + 16 s_1583 + 20 s_1591  (cytoplasm)

15112. r_KLMA_30247_peptide_translation
   1525 ATP + 3050 H2O + 1525 GTP + 62 Val-tRNA(Val) + 40 Ile-tRNA(Ile) + 69 Leu-tRNA(Leu) + 8 Trp-tRNA(Trp) + 20 Met-tRNA(Met) + 11 Cys-tRNA(Cys) + 17 His-tRNA(His) + 30 Tyr-tRNA(Tyr) + 47 Ala-tRNA(Ala) + 35 Asn-tRNA(Asn) + 20 Gln-tRNA(Gln) + 34 Gly-tRNA(Gly) + 56 Lys-tRNA(Lys) + 34 Phe-tRNA(Phe) + 45 Pro-tRNA(Pro) + 58 Ser-tRNA(Ser) + 44 Thr-tRNA(Thr) + 43 Asp-tRNA(Asp) + 43 s_0428 + 46 s_0748 -> 3050 H+ + 1525 ADP + 3050 phosphate + 1525 GDP + 62 tRNA(Val), cytoplasmic + 40 tRNA(Ile), cytoplasmic + 69 tRNA(Leu), cytoplasmic + 8 tRNA(Trp), cytoplasmic + 20 tRNA(Met), cytoplasmic + 11 tRNA(Cys), cytoplasmic + 17 tRNA(His), cytoplasmic + 30 tRNA(Tyr), cytoplasmic + 47 tRNA(Ala), cytoplasmic + 35 tRNA(Asn), cytoplasmic + 20 tRNA(Gln), cytoplasmic + 34 tRNA(Gly), cytoplasmic + 56 tRNA(Lys), cytoplasmic + 34 tRNA(Phe), cytoplasmic + 45 tRNA(Pro), cytoplasmic + 58 tRNA(Ser), cytoplasmic + 44 tRNA(Thr), cytoplasmic + 43 tRNA(Asp), cytoplasmic + KLMA 30247 peptide + 43 s_1583 + 46 s_1591  (cytoplasm)

15113. r_KLMA_30250_peptide_translation
   1233 ATP + 2466 H2O + 1233 GTP + 47 Val-tRNA(Val) + 39 Ile-tRNA(Ile) + 70 Leu-tRNA(Leu) + 3 Trp-tRNA(Trp) + 11 Met-tRNA(Met) + 6 Cys-tRNA(Cys) + 12 His-tRNA(His) + 13 Tyr-tRNA(Tyr) + 31 Ala-tRNA(Ala) + 26 Asn-tRNA(Asn) + 36 Gln-tRNA(Gln) + 46 Gly-tRNA(Gly) + 35 Lys-tRNA(Lys) + 21 Phe-tRNA(Phe) + 26 Pro-tRNA(Pro) + 54 Ser-tRNA(Ser) + 39 Thr-tRNA(Thr) + 30 Asp-tRNA(Asp) + 28 s_0428 + 43 s_0748 -> 2466 H+ + 1233 ADP + 2466 phosphate + 1233 GDP + 47 tRNA(Val), cytoplasmic + 39 tRNA(Ile), cytoplasmic + 70 tRNA(Leu), cytoplasmic + 3 tRNA(Trp), cytoplasmic + 11 tRNA(Met), cytoplasmic + 6 tRNA(Cys), cytoplasmic + 12 tRNA(His), cytoplasmic + 13 tRNA(Tyr), cytoplasmic + 31 tRNA(Ala), cytoplasmic + 26 tRNA(Asn), cytoplasmic + 36 tRNA(Gln), cytoplasmic + 46 tRNA(Gly), cytoplasmic + 35 tRNA(Lys), cytoplasmic + 21 tRNA(Phe), cytoplasmic + 26 tRNA(Pro), cytoplasmic + 54 tRNA(Ser), cytoplasmic + 39 tRNA(Thr), cytoplasmic + 30 tRNA(Asp), cytoplasmic + KLMA 30250 peptide + 28 s_1583 + 43 s_1591  (cytoplasm)

15114. r_KLMA_30254_peptide_translation
   1405 ATP + 2810 H2O + 1405 GTP + 39 Val-tRNA(Val) + 34 Ile-tRNA(Ile) + 46 Leu-tRNA(Leu) + 6 Trp-tRNA(Trp) + 15 Met-tRNA(Met) + Cys-tRNA(Cys) + 19 His-tRNA(His) + 5 Tyr-tRNA(Tyr) + 76 Ala-tRNA(Ala) + 35 Asn-tRNA(Asn) + 29 Gln-tRNA(Gln) + 52 Gly-tRNA(Gly) + 39 Lys-tRNA(Lys) + 13 Phe-tRNA(Phe) + 51 Pro-tRNA(Pro) + 68 Ser-tRNA(Ser) + 42 Thr-tRNA(Thr) + 65 Asp-tRNA(Asp) + 22 s_0428 + 45 s_0748 -> 2810 H+ + 1405 ADP + 2810 phosphate + 1405 GDP + 39 tRNA(Val), cytoplasmic + 34 tRNA(Ile), cytoplasmic + 46 tRNA(Leu), cytoplasmic + 6 tRNA(Trp), cytoplasmic + 15 tRNA(Met), cytoplasmic + tRNA(Cys), cytoplasmic + 19 tRNA(His), cytoplasmic + 5 tRNA(Tyr), cytoplasmic + 76 tRNA(Ala), cytoplasmic + 35 tRNA(Asn), cytoplasmic + 29 tRNA(Gln), cytoplasmic + 52 tRNA(Gly), cytoplasmic + 39 tRNA(Lys), cytoplasmic + 13 tRNA(Phe), cytoplasmic + 51 tRNA(Pro), cytoplasmic + 68 tRNA(Ser), cytoplasmic + 42 tRNA(Thr), cytoplasmic + 65 tRNA(Asp), cytoplasmic + KLMA 30254 peptide + 22 s_1583 + 45 s_1591  (cytoplasm)

15115. r_KLMA_30267_peptide_translation
   587 ATP + 1174 H2O + 587 GTP + 20 Val-tRNA(Val) + 11 Ile-tRNA(Ile) + 21 Leu-tRNA(Leu) + 5 Trp-tRNA(Trp) + 8 Met-tRNA(Met) + 3 Cys-tRNA(Cys) + 8 His-tRNA(His) + 14 Tyr-tRNA(Tyr) + 39 Ala-tRNA(Ala) + 9 Asn-tRNA(Asn) + 8 Gln-tRNA(Gln) + 23 Gly-tRNA(Gly) + 16 Lys-tRNA(Lys) + 10 Phe-tRNA(Phe) + 21 Pro-tRNA(Pro) + 16 Ser-tRNA(Ser) + 14 Thr-tRNA(Thr) + 16 Asp-tRNA(Asp) + 15 s_0428 + 16 s_0748 -> 1174 H+ + 587 ADP + 1174 phosphate + 587 GDP + 20 tRNA(Val), cytoplasmic + 11 tRNA(Ile), cytoplasmic + 21 tRNA(Leu), cytoplasmic + 5 tRNA(Trp), cytoplasmic + 8 tRNA(Met), cytoplasmic + 3 tRNA(Cys), cytoplasmic + 8 tRNA(His), cytoplasmic + 14 tRNA(Tyr), cytoplasmic + 39 tRNA(Ala), cytoplasmic + 9 tRNA(Asn), cytoplasmic + 8 tRNA(Gln), cytoplasmic + 23 tRNA(Gly), cytoplasmic + 16 tRNA(Lys), cytoplasmic + 10 tRNA(Phe), cytoplasmic + 21 tRNA(Pro), cytoplasmic + 16 tRNA(Ser), cytoplasmic + 14 tRNA(Thr), cytoplasmic + 16 tRNA(Asp), cytoplasmic + KLMA 30267 peptide + 15 s_1583 + 16 s_1591  (cytoplasm)

15116. r_KLMA_30269_peptide_translation
   1125 ATP + 2250 H2O + 1125 GTP + 48 Val-tRNA(Val) + 37 Ile-tRNA(Ile) + 79 Leu-tRNA(Leu) + 15 Trp-tRNA(Trp) + 10 Met-tRNA(Met) + 8 Cys-tRNA(Cys) + 8 His-tRNA(His) + 29 Tyr-tRNA(Tyr) + 32 Ala-tRNA(Ala) + 17 Asn-tRNA(Asn) + 18 Gln-tRNA(Gln) + 22 Gly-tRNA(Gly) + 26 Lys-tRNA(Lys) + 64 Phe-tRNA(Phe) + 26 Pro-tRNA(Pro) + 41 Ser-tRNA(Ser) + 33 Thr-tRNA(Thr) + 21 Asp-tRNA(Asp) + 20 s_0428 + 8 s_0748 -> 2250 H+ + 1125 ADP + 2250 phosphate + 1125 GDP + 48 tRNA(Val), cytoplasmic + 37 tRNA(Ile), cytoplasmic + 79 tRNA(Leu), cytoplasmic + 15 tRNA(Trp), cytoplasmic + 10 tRNA(Met), cytoplasmic + 8 tRNA(Cys), cytoplasmic + 8 tRNA(His), cytoplasmic + 29 tRNA(Tyr), cytoplasmic + 32 tRNA(Ala), cytoplasmic + 17 tRNA(Asn), cytoplasmic + 18 tRNA(Gln), cytoplasmic + 22 tRNA(Gly), cytoplasmic + 26 tRNA(Lys), cytoplasmic + 64 tRNA(Phe), cytoplasmic + 26 tRNA(Pro), cytoplasmic + 41 tRNA(Ser), cytoplasmic + 33 tRNA(Thr), cytoplasmic + 21 tRNA(Asp), cytoplasmic + KLMA 30269 peptide + 20 s_1583 + 8 s_1591  (cytoplasm)

15117. r_KLMA_30274_peptide_translation
   977 ATP + 1954 H2O + 977 GTP + 40 Val-tRNA(Val) + 25 Ile-tRNA(Ile) + 54 Leu-tRNA(Leu) + 2 Trp-tRNA(Trp) + 10 Met-tRNA(Met) + 3 Cys-tRNA(Cys) + 12 His-tRNA(His) + 11 Tyr-tRNA(Tyr) + 32 Ala-tRNA(Ala) + 22 Asn-tRNA(Asn) + 16 Gln-tRNA(Gln) + 41 Gly-tRNA(Gly) + 38 Lys-tRNA(Lys) + 21 Phe-tRNA(Phe) + 17 Pro-tRNA(Pro) + 46 Ser-tRNA(Ser) + 29 Thr-tRNA(Thr) + 27 Asp-tRNA(Asp) + 15 s_0428 + 27 s_0748 -> 1954 H+ + 977 ADP + 1954 phosphate + 977 GDP + 40 tRNA(Val), cytoplasmic + 25 tRNA(Ile), cytoplasmic + 54 tRNA(Leu), cytoplasmic + 2 tRNA(Trp), cytoplasmic + 10 tRNA(Met), cytoplasmic + 3 tRNA(Cys), cytoplasmic + 12 tRNA(His), cytoplasmic + 11 tRNA(Tyr), cytoplasmic + 32 tRNA(Ala), cytoplasmic + 22 tRNA(Asn), cytoplasmic + 16 tRNA(Gln), cytoplasmic + 41 tRNA(Gly), cytoplasmic + 38 tRNA(Lys), cytoplasmic + 21 tRNA(Phe), cytoplasmic + 17 tRNA(Pro), cytoplasmic + 46 tRNA(Ser), cytoplasmic + 29 tRNA(Thr), cytoplasmic + 27 tRNA(Asp), cytoplasmic + KLMA 30274 peptide + 15 s_1583 + 27 s_1591  (cytoplasm)

15118. r_KLMA_30275_peptide_translation
   785 ATP + 1570 H2O + 785 GTP + 22 Val-tRNA(Val) + 26 Ile-tRNA(Ile) + 36 Leu-tRNA(Leu) + 3 Trp-tRNA(Trp) + 12 Met-tRNA(Met) + 8 Cys-tRNA(Cys) + 16 His-tRNA(His) + 15 Tyr-tRNA(Tyr) + 31 Ala-tRNA(Ala) + 17 Asn-tRNA(Asn) + 10 Gln-tRNA(Gln) + 29 Gly-tRNA(Gly) + 27 Lys-tRNA(Lys) + 13 Phe-tRNA(Phe) + 17 Pro-tRNA(Pro) + 24 Ser-tRNA(Ser) + 26 Thr-tRNA(Thr) + 25 Asp-tRNA(Asp) + 13 s_0428 + 22 s_0748 -> 1570 H+ + 785 ADP + 1570 phosphate + 785 GDP + 22 tRNA(Val), cytoplasmic + 26 tRNA(Ile), cytoplasmic + 36 tRNA(Leu), cytoplasmic + 3 tRNA(Trp), cytoplasmic + 12 tRNA(Met), cytoplasmic + 8 tRNA(Cys), cytoplasmic + 16 tRNA(His), cytoplasmic + 15 tRNA(Tyr), cytoplasmic + 31 tRNA(Ala), cytoplasmic + 17 tRNA(Asn), cytoplasmic + 10 tRNA(Gln), cytoplasmic + 29 tRNA(Gly), cytoplasmic + 27 tRNA(Lys), cytoplasmic + 13 tRNA(Phe), cytoplasmic + 17 tRNA(Pro), cytoplasmic + 24 tRNA(Ser), cytoplasmic + 26 tRNA(Thr), cytoplasmic + 25 tRNA(Asp), cytoplasmic + KLMA 30275 peptide + 13 s_1583 + 22 s_1591  (cytoplasm)

15119. r_KLMA_30276_peptide_translation
   1169 ATP + 2338 H2O + 1169 GTP + 59 Val-tRNA(Val) + 55 Ile-tRNA(Ile) + 62 Leu-tRNA(Leu) + 14 Trp-tRNA(Trp) + 15 Met-tRNA(Met) + 11 Cys-tRNA(Cys) + 13 His-tRNA(His) + 22 Tyr-tRNA(Tyr) + 49 Ala-tRNA(Ala) + 14 Asn-tRNA(Asn) + 14 Gln-tRNA(Gln) + 42 Gly-tRNA(Gly) + 33 Lys-tRNA(Lys) + 23 Phe-tRNA(Phe) + 16 Pro-tRNA(Pro) + 49 Ser-tRNA(Ser) + 36 Thr-tRNA(Thr) + 14 Asp-tRNA(Asp) + 22 s_0428 + 21 s_0748 -> 2338 H+ + 1169 ADP + 2338 phosphate + 1169 GDP + 59 tRNA(Val), cytoplasmic + 55 tRNA(Ile), cytoplasmic + 62 tRNA(Leu), cytoplasmic + 14 tRNA(Trp), cytoplasmic + 15 tRNA(Met), cytoplasmic + 11 tRNA(Cys), cytoplasmic + 13 tRNA(His), cytoplasmic + 22 tRNA(Tyr), cytoplasmic + 49 tRNA(Ala), cytoplasmic + 14 tRNA(Asn), cytoplasmic + 14 tRNA(Gln), cytoplasmic + 42 tRNA(Gly), cytoplasmic + 33 tRNA(Lys), cytoplasmic + 23 tRNA(Phe), cytoplasmic + 16 tRNA(Pro), cytoplasmic + 49 tRNA(Ser), cytoplasmic + 36 tRNA(Thr), cytoplasmic + 14 tRNA(Asp), cytoplasmic + KLMA 30276 peptide + 22 s_1583 + 21 s_1591  (cytoplasm)

15120. r_KLMA_30281_peptide_translation
   1055 ATP + 2110 H2O + 1055 GTP + 40 Val-tRNA(Val) + 20 Ile-tRNA(Ile) + 54 Leu-tRNA(Leu) + 5 Trp-tRNA(Trp) + 10 Met-tRNA(Met) + 11 Cys-tRNA(Cys) + 13 His-tRNA(His) + 15 Tyr-tRNA(Tyr) + 31 Ala-tRNA(Ala) + 24 Asn-tRNA(Asn) + 21 Gln-tRNA(Gln) + 39 Gly-tRNA(Gly) + 33 Lys-tRNA(Lys) + 20 Phe-tRNA(Phe) + 31 Pro-tRNA(Pro) + 48 Ser-tRNA(Ser) + 35 Thr-tRNA(Thr) + 22 Asp-tRNA(Asp) + 17 s_0428 + 38 s_0748 -> 2110 H+ + 1055 ADP + 2110 phosphate + 1055 GDP + 40 tRNA(Val), cytoplasmic + 20 tRNA(Ile), cytoplasmic + 54 tRNA(Leu), cytoplasmic + 5 tRNA(Trp), cytoplasmic + 10 tRNA(Met), cytoplasmic + 11 tRNA(Cys), cytoplasmic + 13 tRNA(His), cytoplasmic + 15 tRNA(Tyr), cytoplasmic + 31 tRNA(Ala), cytoplasmic + 24 tRNA(Asn), cytoplasmic + 21 tRNA(Gln), cytoplasmic + 39 tRNA(Gly), cytoplasmic + 33 tRNA(Lys), cytoplasmic + 20 tRNA(Phe), cytoplasmic + 31 tRNA(Pro), cytoplasmic + 48 tRNA(Ser), cytoplasmic + 35 tRNA(Thr), cytoplasmic + 22 tRNA(Asp), cytoplasmic + KLMA 30281 peptide + 17 s_1583 + 38 s_1591  (cytoplasm)

15121. r_KLMA_30282_peptide_translation
   1031 ATP + 2062 H2O + 1031 GTP + 30 Val-tRNA(Val) + 26 Ile-tRNA(Ile) + 45 Leu-tRNA(Leu) + 4 Trp-tRNA(Trp) + 17 Met-tRNA(Met) + 8 Cys-tRNA(Cys) + 13 His-tRNA(His) + 16 Tyr-tRNA(Tyr) + 24 Ala-tRNA(Ala) + 27 Asn-tRNA(Asn) + 16 Gln-tRNA(Gln) + 25 Gly-tRNA(Gly) + 39 Lys-tRNA(Lys) + 21 Phe-tRNA(Phe) + 23 Pro-tRNA(Pro) + 53 Ser-tRNA(Ser) + 32 Thr-tRNA(Thr) + 30 Asp-tRNA(Asp) + 24 s_0428 + 42 s_0748 -> 2062 H+ + 1031 ADP + 2062 phosphate + 1031 GDP + 30 tRNA(Val), cytoplasmic + 26 tRNA(Ile), cytoplasmic + 45 tRNA(Leu), cytoplasmic + 4 tRNA(Trp), cytoplasmic + 17 tRNA(Met), cytoplasmic + 8 tRNA(Cys), cytoplasmic + 13 tRNA(His), cytoplasmic + 16 tRNA(Tyr), cytoplasmic + 24 tRNA(Ala), cytoplasmic + 27 tRNA(Asn), cytoplasmic + 16 tRNA(Gln), cytoplasmic + 25 tRNA(Gly), cytoplasmic + 39 tRNA(Lys), cytoplasmic + 21 tRNA(Phe), cytoplasmic + 23 tRNA(Pro), cytoplasmic + 53 tRNA(Ser), cytoplasmic + 32 tRNA(Thr), cytoplasmic + 30 tRNA(Asp), cytoplasmic + KLMA 30282 peptide + 24 s_1583 + 42 s_1591  (cytoplasm)

15122. r_KLMA_30292_peptide_translation
   457 ATP + 914 H2O + 457 GTP + 14 Val-tRNA(Val) + 16 Ile-tRNA(Ile) + 32 Leu-tRNA(Leu) + 2 Trp-tRNA(Trp) + 3 Met-tRNA(Met) + Cys-tRNA(Cys) + 4 His-tRNA(His) + 8 Tyr-tRNA(Tyr) + 9 Ala-tRNA(Ala) + 5 Asn-tRNA(Asn) + 9 Gln-tRNA(Gln) + 17 Gly-tRNA(Gly) + 19 Lys-tRNA(Lys) + 4 Phe-tRNA(Phe) + 15 Pro-tRNA(Pro) + 21 Ser-tRNA(Ser) + 11 Thr-tRNA(Thr) + 14 Asp-tRNA(Asp) + 10 s_0428 + 14 s_0748 -> 914 H+ + 457 ADP + 914 phosphate + 457 GDP + 14 tRNA(Val), cytoplasmic + 16 tRNA(Ile), cytoplasmic + 32 tRNA(Leu), cytoplasmic + 2 tRNA(Trp), cytoplasmic + 3 tRNA(Met), cytoplasmic + tRNA(Cys), cytoplasmic + 4 tRNA(His), cytoplasmic + 8 tRNA(Tyr), cytoplasmic + 9 tRNA(Ala), cytoplasmic + 5 tRNA(Asn), cytoplasmic + 9 tRNA(Gln), cytoplasmic + 17 tRNA(Gly), cytoplasmic + 19 tRNA(Lys), cytoplasmic + 4 tRNA(Phe), cytoplasmic + 15 tRNA(Pro), cytoplasmic + 21 tRNA(Ser), cytoplasmic + 11 tRNA(Thr), cytoplasmic + 14 tRNA(Asp), cytoplasmic + KLMA 30292 peptide + 10 s_1583 + 14 s_1591  (cytoplasm)

15123. r_KLMA_30295_peptide_translation
   985 ATP + 1970 H2O + 985 GTP + 25 Val-tRNA(Val) + 35 Ile-tRNA(Ile) + 53 Leu-tRNA(Leu) + 4 Trp-tRNA(Trp) + 14 Met-tRNA(Met) + 7 Cys-tRNA(Cys) + 13 His-tRNA(His) + 15 Tyr-tRNA(Tyr) + 23 Ala-tRNA(Ala) + 33 Asn-tRNA(Asn) + 16 Gln-tRNA(Gln) + 21 Gly-tRNA(Gly) + 39 Lys-tRNA(Lys) + 25 Phe-tRNA(Phe) + 23 Pro-tRNA(Pro) + 35 Ser-tRNA(Ser) + 28 Thr-tRNA(Thr) + 26 Asp-tRNA(Asp) + 19 s_0428 + 38 s_0748 -> 1970 H+ + 985 ADP + 1970 phosphate + 985 GDP + 25 tRNA(Val), cytoplasmic + 35 tRNA(Ile), cytoplasmic + 53 tRNA(Leu), cytoplasmic + 4 tRNA(Trp), cytoplasmic + 14 tRNA(Met), cytoplasmic + 7 tRNA(Cys), cytoplasmic + 13 tRNA(His), cytoplasmic + 15 tRNA(Tyr), cytoplasmic + 23 tRNA(Ala), cytoplasmic + 33 tRNA(Asn), cytoplasmic + 16 tRNA(Gln), cytoplasmic + 21 tRNA(Gly), cytoplasmic + 39 tRNA(Lys), cytoplasmic + 25 tRNA(Phe), cytoplasmic + 23 tRNA(Pro), cytoplasmic + 35 tRNA(Ser), cytoplasmic + 28 tRNA(Thr), cytoplasmic + 26 tRNA(Asp), cytoplasmic + KLMA 30295 peptide + 19 s_1583 + 38 s_1591  (cytoplasm)

15124. r_KLMA_30300_peptide_translation
   3133 ATP + 6266 H2O + 3133 GTP + 74 Val-tRNA(Val) + 72 Ile-tRNA(Ile) + 134 Leu-tRNA(Leu) + 19 Trp-tRNA(Trp) + 34 Met-tRNA(Met) + 5 Cys-tRNA(Cys) + 35 His-tRNA(His) + 43 Tyr-tRNA(Tyr) + 89 Ala-tRNA(Ala) + 87 Asn-tRNA(Asn) + 52 Gln-tRNA(Gln) + 99 Gly-tRNA(Gly) + 138 Lys-tRNA(Lys) + 55 Phe-tRNA(Phe) + 58 Pro-tRNA(Pro) + 132 Ser-tRNA(Ser) + 74 Thr-tRNA(Thr) + 112 Asp-tRNA(Asp) + 103 s_0428 + 151 s_0748 -> 6266 H+ + 3133 ADP + 6266 phosphate + 3133 GDP + 74 tRNA(Val), cytoplasmic + 72 tRNA(Ile), cytoplasmic + 134 tRNA(Leu), cytoplasmic + 19 tRNA(Trp), cytoplasmic + 34 tRNA(Met), cytoplasmic + 5 tRNA(Cys), cytoplasmic + 35 tRNA(His), cytoplasmic + 43 tRNA(Tyr), cytoplasmic + 89 tRNA(Ala), cytoplasmic + 87 tRNA(Asn), cytoplasmic + 52 tRNA(Gln), cytoplasmic + 99 tRNA(Gly), cytoplasmic + 138 tRNA(Lys), cytoplasmic + 55 tRNA(Phe), cytoplasmic + 58 tRNA(Pro), cytoplasmic + 132 tRNA(Ser), cytoplasmic + 74 tRNA(Thr), cytoplasmic + 112 tRNA(Asp), cytoplasmic + KLMA 30300 peptide + 103 s_1583 + 151 s_1591  (cytoplasm)

15125. r_KLMA_30302_peptide_translation
   2011 ATP + 4022 H2O + 2011 GTP + 63 Val-tRNA(Val) + 91 Ile-tRNA(Ile) + 124 Leu-tRNA(Leu) + 21 Trp-tRNA(Trp) + 26 Met-tRNA(Met) + 19 Cys-tRNA(Cys) + 23 His-tRNA(His) + 33 Tyr-tRNA(Tyr) + 55 Ala-tRNA(Ala) + 47 Asn-tRNA(Asn) + 42 Gln-tRNA(Gln) + 59 Gly-tRNA(Gly) + 44 Lys-tRNA(Lys) + 68 Phe-tRNA(Phe) + 37 Pro-tRNA(Pro) + 82 Ser-tRNA(Ser) + 55 Thr-tRNA(Thr) + 48 Asp-tRNA(Asp) + 33 s_0428 + 35 s_0748 -> 4022 H+ + 2011 ADP + 4022 phosphate + 2011 GDP + 63 tRNA(Val), cytoplasmic + 91 tRNA(Ile), cytoplasmic + 124 tRNA(Leu), cytoplasmic + 21 tRNA(Trp), cytoplasmic + 26 tRNA(Met), cytoplasmic + 19 tRNA(Cys), cytoplasmic + 23 tRNA(His), cytoplasmic + 33 tRNA(Tyr), cytoplasmic + 55 tRNA(Ala), cytoplasmic + 47 tRNA(Asn), cytoplasmic + 42 tRNA(Gln), cytoplasmic + 59 tRNA(Gly), cytoplasmic + 44 tRNA(Lys), cytoplasmic + 68 tRNA(Phe), cytoplasmic + 37 tRNA(Pro), cytoplasmic + 82 tRNA(Ser), cytoplasmic + 55 tRNA(Thr), cytoplasmic + 48 tRNA(Asp), cytoplasmic + KLMA 30302 peptide + 33 s_1583 + 35 s_1591  (cytoplasm)

15126. r_KLMA_30305_peptide_translation
   1453 ATP + 2906 H2O + 1453 GTP + 65 Val-tRNA(Val) + 62 Ile-tRNA(Ile) + 68 Leu-tRNA(Leu) + 13 Trp-tRNA(Trp) + 25 Met-tRNA(Met) + 10 Cys-tRNA(Cys) + 7 His-tRNA(His) + 35 Tyr-tRNA(Tyr) + 82 Ala-tRNA(Ala) + 19 Asn-tRNA(Asn) + 15 Gln-tRNA(Gln) + 53 Gly-tRNA(Gly) + 27 Lys-tRNA(Lys) + 34 Phe-tRNA(Phe) + 27 Pro-tRNA(Pro) + 60 Ser-tRNA(Ser) + 49 Thr-tRNA(Thr) + 26 Asp-tRNA(Asp) + 21 s_0428 + 28 s_0748 -> 2906 H+ + 1453 ADP + 2906 phosphate + 1453 GDP + 65 tRNA(Val), cytoplasmic + 62 tRNA(Ile), cytoplasmic + 68 tRNA(Leu), cytoplasmic + 13 tRNA(Trp), cytoplasmic + 25 tRNA(Met), cytoplasmic + 10 tRNA(Cys), cytoplasmic + 7 tRNA(His), cytoplasmic + 35 tRNA(Tyr), cytoplasmic + 82 tRNA(Ala), cytoplasmic + 19 tRNA(Asn), cytoplasmic + 15 tRNA(Gln), cytoplasmic + 53 tRNA(Gly), cytoplasmic + 27 tRNA(Lys), cytoplasmic + 34 tRNA(Phe), cytoplasmic + 27 tRNA(Pro), cytoplasmic + 60 tRNA(Ser), cytoplasmic + 49 tRNA(Thr), cytoplasmic + 26 tRNA(Asp), cytoplasmic + KLMA 30305 peptide + 21 s_1583 + 28 s_1591  (cytoplasm)

15127. r_KLMA_30310_peptide_translation
   989 ATP + 1978 H2O + 989 GTP + 37 Val-tRNA(Val) + 40 Ile-tRNA(Ile) + 60 Leu-tRNA(Leu) + 10 Trp-tRNA(Trp) + 12 Met-tRNA(Met) + 11 Cys-tRNA(Cys) + 5 His-tRNA(His) + 19 Tyr-tRNA(Tyr) + 42 Ala-tRNA(Ala) + 18 Asn-tRNA(Asn) + 10 Gln-tRNA(Gln) + 48 Gly-tRNA(Gly) + 22 Lys-tRNA(Lys) + 28 Phe-tRNA(Phe) + 19 Pro-tRNA(Pro) + 36 Ser-tRNA(Ser) + 28 Thr-tRNA(Thr) + 18 Asp-tRNA(Asp) + 19 s_0428 + 12 s_0748 -> 1978 H+ + 989 ADP + 1978 phosphate + 989 GDP + 37 tRNA(Val), cytoplasmic + 40 tRNA(Ile), cytoplasmic + 60 tRNA(Leu), cytoplasmic + 10 tRNA(Trp), cytoplasmic + 12 tRNA(Met), cytoplasmic + 11 tRNA(Cys), cytoplasmic + 5 tRNA(His), cytoplasmic + 19 tRNA(Tyr), cytoplasmic + 42 tRNA(Ala), cytoplasmic + 18 tRNA(Asn), cytoplasmic + 10 tRNA(Gln), cytoplasmic + 48 tRNA(Gly), cytoplasmic + 22 tRNA(Lys), cytoplasmic + 28 tRNA(Phe), cytoplasmic + 19 tRNA(Pro), cytoplasmic + 36 tRNA(Ser), cytoplasmic + 28 tRNA(Thr), cytoplasmic + 18 tRNA(Asp), cytoplasmic + KLMA 30310 peptide + 19 s_1583 + 12 s_1591  (cytoplasm)

15128. r_KLMA_30312_peptide_translation
   1563 ATP + 3126 H2O + 1563 GTP + 46 Val-tRNA(Val) + 49 Ile-tRNA(Ile) + 63 Leu-tRNA(Leu) + 10 Trp-tRNA(Trp) + 16 Met-tRNA(Met) + 7 Cys-tRNA(Cys) + 17 His-tRNA(His) + 21 Tyr-tRNA(Tyr) + 69 Ala-tRNA(Ala) + 44 Asn-tRNA(Asn) + 21 Gln-tRNA(Gln) + 73 Gly-tRNA(Gly) + 58 Lys-tRNA(Lys) + 32 Phe-tRNA(Phe) + 40 Pro-tRNA(Pro) + 41 Ser-tRNA(Ser) + 53 Thr-tRNA(Thr) + 48 Asp-tRNA(Asp) + 30 s_0428 + 43 s_0748 -> 3126 H+ + 1563 ADP + 3126 phosphate + 1563 GDP + 46 tRNA(Val), cytoplasmic + 49 tRNA(Ile), cytoplasmic + 63 tRNA(Leu), cytoplasmic + 10 tRNA(Trp), cytoplasmic + 16 tRNA(Met), cytoplasmic + 7 tRNA(Cys), cytoplasmic + 17 tRNA(His), cytoplasmic + 21 tRNA(Tyr), cytoplasmic + 69 tRNA(Ala), cytoplasmic + 44 tRNA(Asn), cytoplasmic + 21 tRNA(Gln), cytoplasmic + 73 tRNA(Gly), cytoplasmic + 58 tRNA(Lys), cytoplasmic + 32 tRNA(Phe), cytoplasmic + 40 tRNA(Pro), cytoplasmic + 41 tRNA(Ser), cytoplasmic + 53 tRNA(Thr), cytoplasmic + 48 tRNA(Asp), cytoplasmic + KLMA 30312 peptide + 30 s_1583 + 43 s_1591  (cytoplasm)

15129. r_KLMA_30314_peptide_translation
   3817 ATP + 7634 H2O + 3817 GTP + 117 Val-tRNA(Val) + 140 Ile-tRNA(Ile) + 224 Leu-tRNA(Leu) + 15 Trp-tRNA(Trp) + 45 Met-tRNA(Met) + 25 Cys-tRNA(Cys) + 51 His-tRNA(His) + 69 Tyr-tRNA(Tyr) + 103 Ala-tRNA(Ala) + 102 Asn-tRNA(Asn) + 58 Gln-tRNA(Gln) + 66 Gly-tRNA(Gly) + 138 Lys-tRNA(Lys) + 103 Phe-tRNA(Phe) + 62 Pro-tRNA(Pro) + 186 Ser-tRNA(Ser) + 104 Thr-tRNA(Thr) + 100 Asp-tRNA(Asp) + 84 s_0428 + 116 s_0748 -> 7634 H+ + 3817 ADP + 7634 phosphate + 3817 GDP + 117 tRNA(Val), cytoplasmic + 140 tRNA(Ile), cytoplasmic + 224 tRNA(Leu), cytoplasmic + 15 tRNA(Trp), cytoplasmic + 45 tRNA(Met), cytoplasmic + 25 tRNA(Cys), cytoplasmic + 51 tRNA(His), cytoplasmic + 69 tRNA(Tyr), cytoplasmic + 103 tRNA(Ala), cytoplasmic + 102 tRNA(Asn), cytoplasmic + 58 tRNA(Gln), cytoplasmic + 66 tRNA(Gly), cytoplasmic + 138 tRNA(Lys), cytoplasmic + 103 tRNA(Phe), cytoplasmic + 62 tRNA(Pro), cytoplasmic + 186 tRNA(Ser), cytoplasmic + 104 tRNA(Thr), cytoplasmic + 100 tRNA(Asp), cytoplasmic + KLMA 30314 peptide + 84 s_1583 + 116 s_1591  (cytoplasm)

15130. r_KLMA_30325_peptide_translation
   925 ATP + 1850 H2O + 925 GTP + 35 Val-tRNA(Val) + 26 Ile-tRNA(Ile) + 52 Leu-tRNA(Leu) + 3 Trp-tRNA(Trp) + 10 Met-tRNA(Met) + 7 Cys-tRNA(Cys) + 13 His-tRNA(His) + 15 Tyr-tRNA(Tyr) + 25 Ala-tRNA(Ala) + 26 Asn-tRNA(Asn) + 28 Gln-tRNA(Gln) + 26 Gly-tRNA(Gly) + 26 Lys-tRNA(Lys) + 18 Phe-tRNA(Phe) + 20 Pro-tRNA(Pro) + 36 Ser-tRNA(Ser) + 30 Thr-tRNA(Thr) + 26 Asp-tRNA(Asp) + 20 s_0428 + 20 s_0748 -> 1850 H+ + 925 ADP + 1850 phosphate + 925 GDP + 35 tRNA(Val), cytoplasmic + 26 tRNA(Ile), cytoplasmic + 52 tRNA(Leu), cytoplasmic + 3 tRNA(Trp), cytoplasmic + 10 tRNA(Met), cytoplasmic + 7 tRNA(Cys), cytoplasmic + 13 tRNA(His), cytoplasmic + 15 tRNA(Tyr), cytoplasmic + 25 tRNA(Ala), cytoplasmic + 26 tRNA(Asn), cytoplasmic + 28 tRNA(Gln), cytoplasmic + 26 tRNA(Gly), cytoplasmic + 26 tRNA(Lys), cytoplasmic + 18 tRNA(Phe), cytoplasmic + 20 tRNA(Pro), cytoplasmic + 36 tRNA(Ser), cytoplasmic + 30 tRNA(Thr), cytoplasmic + 26 tRNA(Asp), cytoplasmic + KLMA 30325 peptide + 20 s_1583 + 20 s_1591  (cytoplasm)

15131. r_KLMA_30327_peptide_translation
   1437 ATP + 2874 H2O + 1437 GTP + 57 Val-tRNA(Val) + 55 Ile-tRNA(Ile) + 68 Leu-tRNA(Leu) + 6 Trp-tRNA(Trp) + 16 Met-tRNA(Met) + 8 Cys-tRNA(Cys) + 19 His-tRNA(His) + 19 Tyr-tRNA(Tyr) + 48 Ala-tRNA(Ala) + 32 Asn-tRNA(Asn) + 19 Gln-tRNA(Gln) + 35 Gly-tRNA(Gly) + 53 Lys-tRNA(Lys) + 30 Phe-tRNA(Phe) + 37 Pro-tRNA(Pro) + 57 Ser-tRNA(Ser) + 38 Thr-tRNA(Thr) + 39 Asp-tRNA(Asp) + 42 s_0428 + 40 s_0748 -> 2874 H+ + 1437 ADP + 2874 phosphate + 1437 GDP + 57 tRNA(Val), cytoplasmic + 55 tRNA(Ile), cytoplasmic + 68 tRNA(Leu), cytoplasmic + 6 tRNA(Trp), cytoplasmic + 16 tRNA(Met), cytoplasmic + 8 tRNA(Cys), cytoplasmic + 19 tRNA(His), cytoplasmic + 19 tRNA(Tyr), cytoplasmic + 48 tRNA(Ala), cytoplasmic + 32 tRNA(Asn), cytoplasmic + 19 tRNA(Gln), cytoplasmic + 35 tRNA(Gly), cytoplasmic + 53 tRNA(Lys), cytoplasmic + 30 tRNA(Phe), cytoplasmic + 37 tRNA(Pro), cytoplasmic + 57 tRNA(Ser), cytoplasmic + 38 tRNA(Thr), cytoplasmic + 39 tRNA(Asp), cytoplasmic + KLMA 30327 peptide + 42 s_1583 + 40 s_1591  (cytoplasm)

15132. r_KLMA_30341_peptide_translation
   1465 ATP + 2930 H2O + 1465 GTP + 47 Val-tRNA(Val) + 40 Ile-tRNA(Ile) + 67 Leu-tRNA(Leu) + 19 Trp-tRNA(Trp) + 16 Met-tRNA(Met) + 17 Cys-tRNA(Cys) + 20 His-tRNA(His) + 43 Tyr-tRNA(Tyr) + 44 Ala-tRNA(Ala) + 32 Asn-tRNA(Asn) + 18 Gln-tRNA(Gln) + 42 Gly-tRNA(Gly) + 50 Lys-tRNA(Lys) + 37 Phe-tRNA(Phe) + 36 Pro-tRNA(Pro) + 46 Ser-tRNA(Ser) + 46 Thr-tRNA(Thr) + 32 Asp-tRNA(Asp) + 28 s_0428 + 52 s_0748 -> 2930 H+ + 1465 ADP + 2930 phosphate + 1465 GDP + 47 tRNA(Val), cytoplasmic + 40 tRNA(Ile), cytoplasmic + 67 tRNA(Leu), cytoplasmic + 19 tRNA(Trp), cytoplasmic + 16 tRNA(Met), cytoplasmic + 17 tRNA(Cys), cytoplasmic + 20 tRNA(His), cytoplasmic + 43 tRNA(Tyr), cytoplasmic + 44 tRNA(Ala), cytoplasmic + 32 tRNA(Asn), cytoplasmic + 18 tRNA(Gln), cytoplasmic + 42 tRNA(Gly), cytoplasmic + 50 tRNA(Lys), cytoplasmic + 37 tRNA(Phe), cytoplasmic + 36 tRNA(Pro), cytoplasmic + 46 tRNA(Ser), cytoplasmic + 46 tRNA(Thr), cytoplasmic + 32 tRNA(Asp), cytoplasmic + KLMA 30341 peptide + 28 s_1583 + 52 s_1591  (cytoplasm)

15133. r_KLMA_30348_peptide_translation
   621 ATP + 1242 H2O + 621 GTP + 23 Val-tRNA(Val) + 20 Ile-tRNA(Ile) + 25 Leu-tRNA(Leu) + 6 Trp-tRNA(Trp) + 13 Met-tRNA(Met) + 6 Cys-tRNA(Cys) + 8 His-tRNA(His) + 11 Tyr-tRNA(Tyr) + 35 Ala-tRNA(Ala) + 12 Asn-tRNA(Asn) + 9 Gln-tRNA(Gln) + 27 Gly-tRNA(Gly) + 9 Lys-tRNA(Lys) + 21 Phe-tRNA(Phe) + 19 Pro-tRNA(Pro) + 16 Ser-tRNA(Ser) + 14 Thr-tRNA(Thr) + 7 Asp-tRNA(Asp) + 13 s_0428 + 16 s_0748 -> 1242 H+ + 621 ADP + 1242 phosphate + 621 GDP + 23 tRNA(Val), cytoplasmic + 20 tRNA(Ile), cytoplasmic + 25 tRNA(Leu), cytoplasmic + 6 tRNA(Trp), cytoplasmic + 13 tRNA(Met), cytoplasmic + 6 tRNA(Cys), cytoplasmic + 8 tRNA(His), cytoplasmic + 11 tRNA(Tyr), cytoplasmic + 35 tRNA(Ala), cytoplasmic + 12 tRNA(Asn), cytoplasmic + 9 tRNA(Gln), cytoplasmic + 27 tRNA(Gly), cytoplasmic + 9 tRNA(Lys), cytoplasmic + 21 tRNA(Phe), cytoplasmic + 19 tRNA(Pro), cytoplasmic + 16 tRNA(Ser), cytoplasmic + 14 tRNA(Thr), cytoplasmic + 7 tRNA(Asp), cytoplasmic + KLMA 30348 peptide + 13 s_1583 + 16 s_1591  (cytoplasm)

15134. r_KLMA_30349_peptide_translation
   917 ATP + 1834 H2O + 917 GTP + 24 Val-tRNA(Val) + 26 Ile-tRNA(Ile) + 27 Leu-tRNA(Leu) + 12 Trp-tRNA(Trp) + 6 Met-tRNA(Met) + 8 Cys-tRNA(Cys) + 12 His-tRNA(His) + 26 Tyr-tRNA(Tyr) + 21 Ala-tRNA(Ala) + 27 Asn-tRNA(Asn) + 12 Gln-tRNA(Gln) + 26 Gly-tRNA(Gly) + 32 Lys-tRNA(Lys) + 33 Phe-tRNA(Phe) + 29 Pro-tRNA(Pro) + 29 Ser-tRNA(Ser) + 23 Thr-tRNA(Thr) + 34 Asp-tRNA(Asp) + 20 s_0428 + 31 s_0748 -> 1834 H+ + 917 ADP + 1834 phosphate + 917 GDP + 24 tRNA(Val), cytoplasmic + 26 tRNA(Ile), cytoplasmic + 27 tRNA(Leu), cytoplasmic + 12 tRNA(Trp), cytoplasmic + 6 tRNA(Met), cytoplasmic + 8 tRNA(Cys), cytoplasmic + 12 tRNA(His), cytoplasmic + 26 tRNA(Tyr), cytoplasmic + 21 tRNA(Ala), cytoplasmic + 27 tRNA(Asn), cytoplasmic + 12 tRNA(Gln), cytoplasmic + 26 tRNA(Gly), cytoplasmic + 32 tRNA(Lys), cytoplasmic + 33 tRNA(Phe), cytoplasmic + 29 tRNA(Pro), cytoplasmic + 29 tRNA(Ser), cytoplasmic + 23 tRNA(Thr), cytoplasmic + 34 tRNA(Asp), cytoplasmic + KLMA 30349 peptide + 20 s_1583 + 31 s_1591  (cytoplasm)

15135. r_KLMA_30352_peptide_translation
   1657 ATP + 3314 H2O + 1657 GTP + 53 Val-tRNA(Val) + 75 Ile-tRNA(Ile) + 77 Leu-tRNA(Leu) + 8 Trp-tRNA(Trp) + 18 Met-tRNA(Met) + 15 Cys-tRNA(Cys) + 9 His-tRNA(His) + 36 Tyr-tRNA(Tyr) + 41 Ala-tRNA(Ala) + 57 Asn-tRNA(Asn) + 20 Gln-tRNA(Gln) + 55 Gly-tRNA(Gly) + 34 Lys-tRNA(Lys) + 57 Phe-tRNA(Phe) + 27 Pro-tRNA(Pro) + 89 Ser-tRNA(Ser) + 39 Thr-tRNA(Thr) + 43 Asp-tRNA(Asp) + 45 s_0428 + 30 s_0748 -> 3314 H+ + 1657 ADP + 3314 phosphate + 1657 GDP + 53 tRNA(Val), cytoplasmic + 75 tRNA(Ile), cytoplasmic + 77 tRNA(Leu), cytoplasmic + 8 tRNA(Trp), cytoplasmic + 18 tRNA(Met), cytoplasmic + 15 tRNA(Cys), cytoplasmic + 9 tRNA(His), cytoplasmic + 36 tRNA(Tyr), cytoplasmic + 41 tRNA(Ala), cytoplasmic + 57 tRNA(Asn), cytoplasmic + 20 tRNA(Gln), cytoplasmic + 55 tRNA(Gly), cytoplasmic + 34 tRNA(Lys), cytoplasmic + 57 tRNA(Phe), cytoplasmic + 27 tRNA(Pro), cytoplasmic + 89 tRNA(Ser), cytoplasmic + 39 tRNA(Thr), cytoplasmic + 43 tRNA(Asp), cytoplasmic + KLMA 30352 peptide + 45 s_1583 + 30 s_1591  (cytoplasm)